A KEGG organism pathway
Organism: Rhodococcus sp. JVH1 (Prokaryotes > Bacteria > Actinomycetota > Rhodococcus)
Genes are placed on KEGG's reference pathway by orthology. The organism may not use every step.
Only part of this genome's gene assignments is listed here.

Reactions
* L-Tyrosine <=> 3-(4-Hydroxyphenyl)pyruvate. L-Tyrosine + 2-Oxoglutarate <=> 3-(4-Hydroxyphenyl)pyruvate + L-Glutamate (R00734, EC 2.6.1.9). Catalysed by histidinol-phosphate aminotransferase: hisC (JVH1_15825), hisC (JVH1_38070).
* Prephenate => 3-(4-Hydroxyphenyl)pyruvate. Prephenate + NAD+ <=> 3-(4-Hydroxyphenyl)pyruvate + CO2 + NADH + H+ (R01728, EC 1.3.1.12). Catalysed by prephenate dehydrogenase: JVH1_15705.

The pathway described above: Novobiocin biosynthesis - Rhodococcus sp. JVH1
KEGG pathway rhoj00401
Class: Metabolism > Biosynthesis of other secondary metabolites
